Selenocompound metabolism in Staphylococcus cohnii
Subsystem of 29382.24 (emmamglass/PATHGENN), a genome-scale metabolic model of Staphylococcus cohnii. It holds 7 reactions and 26 genes.
The model file names no subsystems; reactions are grouped by the subsystem or pathway that their identifiers have in BiGG, VMH, KEGG or MetaCyc, so a group may be only a fragment of its pathway.
Identifiers like tnr:Thena_0898 are KEGG genes, often of other species, which seem to stand in for this genome's matching genes.

- 4 H+ + Selenite + 3 NADPH <-> 3 H2O + Selenide + 3 NADP in the cytosol. Hydrogen selenide:NADP+ oxidoreductase (EC 1.8.1.-, 1.8.1.9), encoded by tnr:Thena_0898 or scoh:BZ166_10935 or asoc:CB4_03538 or sphz:E3D81_00260 or elm:ELI_0642 or mthn:4412656_02447 or gcr:GcLGCM259_1545 or rpa:RPA3954 or mcx:BN42_21394 or scoh:BZ166_01720.
- H2O + ATP + Selenide <-> Selenophosphate + Phosphate + AMP + H+ in the cytosol. Selenide,Water Dikinase (EC 2.7.9.3), encoded by gps:C427_0574.
- Methylselenic acid + 2 NADPH + 3 H+ <-> Methaneselenol + 2 H2O + 2 NADP in the cytosol. methaneselenol:NADP+ oxidoreductase (EC 1.8.1.9), encoded by tnr:Thena_0898 or scoh:BZ166_10935 or asoc:CB4_03538 or sphz:E3D81_00260 or elm:ELI_0642 or mthn:4412656_02447 or gcr:GcLGCM259_1545 or rpa:RPA3954 or mcx:BN42_21394 or scoh:BZ166_01720.
- Selenate + ATP <-> Adenylylselenate + PPi in the cytosol. ATP:selenate adenylyltransferase (EC 2.7.7.4), encoded by aeh:Mlg_1260 or gur:Gura_3828 or bvl:BF3285c1_0489 or pmob:HG718_01310 or bju:BJ6T_83700 or snl:BJD96_13495 or ahu:A6A40_03165.
- O-Phosphorylhomoserine + Selenocysteine <-> Phosphate + Selenocystathionine in the cytosol. O-phosphorylhomoserine phosphate-lyase (adding selenocysteine) (EC 2.5.1.48), encoded by snl:BJD96_13625.
- Selenocystathionine + H2O <-> NH3 + Pyruvate + Selenohomocysteine in the cytosol. Selenocystathionine L-homocysteine-lyase (deaminating) (EC 4.4.1.8), encoded by tta:Theth_1508 or snl:BJD96_13630 or snl:BJD96_01210.
- Selenohomocysteine + 5-Methyltetrahydropteroyltri-L-glutamate <-> Selenomethionine + Tetrahydropteroyltri-L-glutamate in the cytosol. 5-methyltetrahydropteroyltri-L-glutamate:L-selenohomocysteine Se-methyltransferase (EC 2.1.1.13, 2.1.1.14), encoded by scoh:BZ166_04255 or scoh:BZ166_02215 or daa:AKL17_2636 or sagr:SAIL_20510.